Glycerophospholipid metabolism in Comamonas testosteroni KF 1 (part 2 of 2)
Subsystem of AGORA2 Comamonas testosteroni KF 1, a genome-scale metabolic model of Comamonas testosteroni KF 1, version 2.01. It holds 177 reactions and 21 genes.

- CDP-1,2-dianteisoheptadecanoylglycerol (14-methyl-hexadecanoyl, anteiso-C17) + L-serine -> CMP + proton + Phosphatidylserine (14-methyl-hexadecanoyl, anteiso-C17) in the cytosol. anteisoheptadecanoyl-CDPdiacylglycerol-serine O-phosphatidyltransferase (EC 2.7.8.8), encoded by CTESDRAFT_RS15995.
- proton + Phosphatidylserine (14-methyl-hexadecanoyl, anteiso-C17) -> Carbon dioxide + Phosphatidylethanolamine (14-methyl-hexadecanoyl, anteiso-C17) in the cytosol. anteisoheptadecanoyl-phosphatidylserine decarboxylase (EC 4.1.1.65), encoded by CTESDRAFT_RS15725.
- Glycerol 3-phosphate + proton + fa1coa,Iso-C14:0 CoA Isotetradecanoyl-CoA -> 1-isotetradecanoyl-sn-glycerol 3-phosphate (12-methyl-tridecanoyl, iso-C14) + Coenzyme A in the cytosol. isotetradecanoyl-glycerol-3-phosphate O-acyltransferase (EC 2.3.1.15), encoded by CTESDRAFT_RS20140 and CTESDRAFT_RS15410.
- 1-isotetradecanoyl-sn-glycerol 3-phosphate (12-methyl-tridecanoyl, iso-C14) + fa1coa,Iso-C14:0 CoA Isotetradecanoyl-CoA -> Coenzyme A + proton + 1,2-diisotetradecanoyl-sn-glycerol 3-phosphate (12-methyl-tridecanoyl, iso-C14) in the cytosol. isotetradecanoyl-1-acylglycerol-3-phosphate O-acyltransferase (EC 2.3.1.51), encoded by CTESDRAFT_RS02820.
- CTP + proton + 1,2-diisotetradecanoyl-sn-glycerol 3-phosphate (12-methyl-tridecanoyl, iso-C14) -> CDP-1,2-diisotetradecanoylglycerol (12-methyl-tridecanoyl, iso-C14) + Diphosphate in the cytosol. isotetradecanoyl-phosphatidate cytidylyltransferase (EC 2.7.7.41), encoded by CTESDRAFT_RS07120.
- CDP-1,2-diisotetradecanoylglycerol (12-methyl-tridecanoyl, iso-C14) + Glycerol 3-phosphate -> CMP + proton + Phosphatidylglycerophosphate (12-methyltridecanoyl, iso-C14) in the cytosol. isotetradecanoyl-CDPdiacylglycerolsn-glycerol-3-phosphate 3-phosphatidyltransferase (EC 2.7.8.5), encoded by CTESDRAFT_RS15925.
- Water + Phosphatidylglycerophosphate (12-methyltridecanoyl, iso-C14) -> Phosphatidylglycerol (12-methyltridecanoyl, iso-C14) + hydrogenphosphate in the cytosol. isotetradecanoyl-Phosphatidylglycerophosphate phosphohydrolase (EC 3.1.3.27), encoded by CTESDRAFT_RS27160.
- CDP-1,2-diisotetradecanoylglycerol (12-methyl-tridecanoyl, iso-C14) + L-serine -> CMP + proton + Phosphatidylserine (12-methyl-tridecanoyl, iso-C14) in the cytosol. isotetradecanoyl-CDPdiacylglycerol-serine O-phosphatidyltransferase (EC 2.7.8.8), encoded by CTESDRAFT_RS15995.
- proton + Phosphatidylserine (12-methyl-tridecanoyl, iso-C14) -> Carbon dioxide + Phosphatidylethanolamine (12-methyl-tridecanoyl, iso-C14) in the cytosol. isotetradecanoyl-phosphatidylserine decarboxylase (EC 4.1.1.65), encoded by CTESDRAFT_RS15725.
- Glycerol 3-phosphate + proton + fa3coa,Iso-C15:0 CoA Isopentadecanoyl-CoA -> 1-isopentadecanoyl-sn-glycerol 3-phosphate (13-methyl-tetradecanoyl, iso-C15) + Coenzyme A in the cytosol. isopentadecanoyl-glycerol-3-phosphate O-acyltransferase (EC 2.3.1.15), encoded by CTESDRAFT_RS15410 and CTESDRAFT_RS20140.
- 1-isopentadecanoyl-sn-glycerol 3-phosphate (13-methyl-tetradecanoyl, iso-C15) + fa3coa,Iso-C15:0 CoA Isopentadecanoyl-CoA -> Coenzyme A + proton + 1,2-diisopentadecanoyl-sn-glycerol 3-phosphate (13-methyl-tetradecanoyl, iso-C15) in the cytosol. isopentadecanoyl-1-acylglycerol-3-phosphate O-acyltransferase (EC 2.3.1.51), encoded by CTESDRAFT_RS02820.
- CTP + proton + 1,2-diisopentadecanoyl-sn-glycerol 3-phosphate (13-methyl-tetradecanoyl, iso-C15) -> CDP-1,2-diisopentadecanoylglycerol (13-methyl-tetradecanoyl, iso-C15) + Diphosphate in the cytosol. isopentadecanoyl-phosphatidate cytidylyltransferase (EC 2.7.7.41), encoded by CTESDRAFT_RS07120.
- CDP-1,2-diisopentadecanoylglycerol (13-methyl-tetradecanoyl, iso-C15) + Glycerol 3-phosphate -> CMP + proton + Phosphatidylglycerophosphate (13-methyltetradecanoyl, iso-C15) in the cytosol. isopentadecanoyl-CDPdiacylglycerolsn-glycerol-3-phosphate 3-phosphatidyltransferase (EC 2.7.8.5), encoded by CTESDRAFT_RS15925.
- Water + Phosphatidylglycerophosphate (13-methyltetradecanoyl, iso-C15) -> Phosphatidylglycerol (13-methyltetradecanoyl, iso-C15) + hydrogenphosphate in the cytosol. isopentadecanoyl-Phosphatidylglycerophosphate phosphohydrolase (EC 3.1.3.27), encoded by CTESDRAFT_RS27160.
- CDP-1,2-diisopentadecanoylglycerol (13-methyl-tetradecanoyl, iso-C15) + L-serine -> CMP + proton + Phosphatidylserine (13-methyl-tetradecanoyl, iso-C15) in the cytosol. isopentadecanoyl-CDPdiacylglycerol-serine O-phosphatidyltransferase (EC 2.7.8.8), encoded by CTESDRAFT_RS15995.
- proton + Phosphatidylserine (13-methyl-tetradecanoyl, iso-C15) -> Carbon dioxide + Phosphatidylethanolamine (13-methyl-tetradecanoyl, iso-C15) in the cytosol. isopentadecanoyl-phosphatidylserine decarboxylase (EC 4.1.1.65), encoded by CTESDRAFT_RS15725.
- Glycerol 3-phosphate + proton + fa6coa,Iso-C16:0 CoA Isohexadecanoyl-CoA -> 1-isohexadecanoyl-sn-glycerol 3-phosphate (14-methyl-pentadecanoyl, iso-C16) + Coenzyme A in the cytosol. isohexadecanoyl-glycerol-3-phosphate O-acyltransferase (EC 2.3.1.15), encoded by CTESDRAFT_RS15410 and CTESDRAFT_RS20140.
- 1-isohexadecanoyl-sn-glycerol 3-phosphate (14-methyl-pentadecanoyl, iso-C16) + fa6coa,Iso-C16:0 CoA Isohexadecanoyl-CoA -> Coenzyme A + proton + 1,2-diisohexadecanoyl-sn-glycerol 3-phosphate (14-methyl-pentadecanoyl, iso-C16) in the cytosol. isohexadecanoyl-1-acylglycerol-3-phosphate O-acyltransferase (EC 2.3.1.51), encoded by CTESDRAFT_RS02820.
- CTP + proton + 1,2-diisohexadecanoyl-sn-glycerol 3-phosphate (14-methyl-pentadecanoyl, iso-C16) -> CDP-1,2-diisohexadecanoylglycerol (14-methyl-pentadecanoyl, iso-C16) + Diphosphate in the cytosol. isohexadecanoyl-phosphatidate cytidylyltransferase (EC 2.7.7.41), encoded by CTESDRAFT_RS07120.
- CDP-1,2-diisohexadecanoylglycerol (14-methyl-pentadecanoyl, iso-C16) + Glycerol 3-phosphate -> CMP + proton + Phosphatidylglycerophosphate (14-methylpentadecanoyl, iso-C16) in the cytosol. isohexadecanoyl-CDPdiacylglycerolsn-glycerol-3-phosphate 3-phosphatidyltransferase (EC 2.7.8.5), encoded by CTESDRAFT_RS15925.
- Water + Phosphatidylglycerophosphate (14-methylpentadecanoyl, iso-C16) -> Phosphatidylglycerol (14-methylpentadecanoyl, iso-C16) + hydrogenphosphate in the cytosol. isohexadecanoyl-Phosphatidylglycerophosphate phosphohydrolase (EC 3.1.3.27), encoded by CTESDRAFT_RS27160.
- CDP-1,2-diisohexadecanoylglycerol (14-methyl-pentadecanoyl, iso-C16) + L-serine -> CMP + proton + Phosphatidylserine (14-methyl-pentadecanoyl, iso-C16) in the cytosol. isohexadecanoyl-CDPdiacylglycerol-serine O-phosphatidyltransferase (EC 2.7.8.8), encoded by CTESDRAFT_RS15995.
- proton + Phosphatidylserine (14-methyl-pentadecanoyl, iso-C16) -> Carbon dioxide + Phosphatidylethanolamine (14-methyl-pentadecanoyl, iso-C16) in the cytosol. isohexadecanoyl-phosphatidylserine decarboxylase (EC 4.1.1.65), encoded by CTESDRAFT_RS15725.
- Glycerol 3-phosphate + fa11coa, Iso-C17:0 CoA Isoheptadecanoyl-CoA -> 1-isoheptadecanoyl-sn-glycerol 3-phosphate (15-methyl-hexadecanoyl, iso-C17) + Coenzyme A in the cytosol. isoheptadecanoyl-glycerol-3-phosphate O-acyltransferase (EC 2.3.1.15), encoded by CTESDRAFT_RS20140 and CTESDRAFT_RS15410.
- 1-isoheptadecanoyl-sn-glycerol 3-phosphate (15-methyl-hexadecanoyl, iso-C17) + fa11coa, Iso-C17:0 CoA Isoheptadecanoyl-CoA -> Coenzyme A + 1,2-diisoheptadecanoyl-sn-glycerol 3-phosphate (15-methyl-hexadecanoyl, iso-C17) in the cytosol. isoheptadecanoyl-1-acylglycerol-3-phosphate O-acyltransferase (EC 2.3.1.51), encoded by CTESDRAFT_RS02820.
- CTP + proton + 1,2-diisoheptadecanoyl-sn-glycerol 3-phosphate (15-methyl-hexadecanoyl, iso-C17) -> CDP-1,2-diisoheptadecanoylglycerol (15-methyl-hexadecanoyl, iso-C17) + Diphosphate in the cytosol. isoheptadecanoyl-phosphatidate cytidylyltransferase (EC 2.7.7.41), encoded by CTESDRAFT_RS07120.
- CDP-1,2-diisoheptadecanoylglycerol (15-methyl-hexadecanoyl, iso-C17) + Glycerol 3-phosphate -> CMP + proton + Phosphatidylglycerophosphate (15-methyl-hexadecanoyl, iso-C17) in the cytosol. isoheptadecanoyl-CDPdiacylglycerolsn-glycerol-3-phosphate 3-phosphatidyltransferase (EC 2.7.8.5), encoded by CTESDRAFT_RS15925.
- Water + Phosphatidylglycerophosphate (15-methyl-hexadecanoyl, iso-C17) -> Phosphatidylglycerol (15-methyl-hexadecanoyl, iso-C17) + hydrogenphosphate in the cytosol. isoheptadecanoyl-Phosphatidylglycerophosphate phosphohydrolase (EC 3.1.3.27), encoded by CTESDRAFT_RS27160.
- CDP-1,2-diisoheptadecanoylglycerol (15-methyl-hexadecanoyl, iso-C17) + L-serine -> CMP + proton + Phosphatidylserine (15-methyl-hexadecanoyl, iso-C17) in the cytosol. isoheptadecanoyl-CDPdiacylglycerol-serine O-phosphatidyltransferase (EC 2.7.8.8), encoded by CTESDRAFT_RS15995.
- proton + Phosphatidylserine (15-methyl-hexadecanoyl, iso-C17) -> Carbon dioxide + Phosphatidylethanolamine (15-methyl-hexadecanoyl, iso-C17) in the cytosol. isoheptadecanoyl-phosphatidylserine decarboxylase (EC 4.1.1.65), encoded by CTESDRAFT_RS15725.
- Glycerol 3-phosphate + Nicotinamide adenine dinucleotide <-> Dihydroxyacetone phosphate + proton + Nicotinamide adenine dinucleotide - reduced in the cytosol. Glycerol-3-Phosphate Dehydrogenase (NAD) (EC 1.1.1.94), encoded by CTESDRAFT_RS03525.
- Dihydroxyacetone phosphate + Water -> glycerone + hydrogenphosphate in the cytosol. Alkaline Phosphatase (EC 3.1.3.1), encoded by CTESDRAFT_RS20400.
- Glycerol 3-phosphate + Nicotinamide adenine dinucleotide phosphate -> Dihydroxyacetone phosphate + proton + Nicotinamide adenine dinucleotide phosphate - reduced in the cytosol. glycerol-3-phosphate dehydrogenase (NADP) (EC 1.1.1.94), encoded by CTESDRAFT_RS03525.
- CDP-1,2-ditetradecanoylglycerol + L-serine -> CMP + proton + phosphatidylserine (ditetradecanoyl, n-C14:0) in the cytosol. Phosphatidylserine syntase (n-C14:0) (EC 2.7.8.8), encoded by CTESDRAFT_RS15995.
- proton + phosphatidylserine (ditetradecanoyl, n-C14:0) -> Carbon dioxide + phosphatidylethanolamine (ditetradecanoyl, n-C14:0) in the cytosol. Phosphatidylserine decarboxylase (n-C14:0) (EC 4.1.1.65), encoded by CTESDRAFT_RS15725.
- 1,2-Diacyl-sn-glycerol (didodecanoyl, n-C12:0) + ATP -> ADP + proton + 1,2-didodecanoyl-sn-glycerol 3-phosphate in the cytosol. diacylglycerol kinase (n-C12:0) (EC 2.7.1.107), encoded by CTESDRAFT_RS16035 or CTESDRAFT_RS14710.
- 1,2-Diacyl-sn-glycerol (ditetradecanoyl, n-C14:0) + ATP -> ADP + proton + 1,2-ditetradecanoyl-sn-glycerol 3-phosphate in the cytosol. diacylglycerol kinase (n-C14:0) (EC 2.7.1.107), encoded by CTESDRAFT_RS14710 or CTESDRAFT_RS16035.
- 1,2-Diacyl-sn-glycerol (ditetradec-7-enoyl, n-C14:1) + ATP -> ADP + proton + 1,2-ditetradec-7-enoyl-sn-glycerol 3-phosphate in the cytosol. diacylglycerol kinase (n-C14:1) (EC 2.7.1.107), encoded by CTESDRAFT_RS16035 or CTESDRAFT_RS14710.
- 1,2-Diacyl-sn-glycerol (dihexadecanoyl, n-C16:0) + ATP -> ADP + proton + 1,2-dihexadecanoyl-sn-glycerol 3-phosphate in the cytosol. diacylglycerol kinase (n-C16:0) (EC 2.7.1.107), encoded by CTESDRAFT_RS14710 or CTESDRAFT_RS16035.
- 1,2-Diacyl-sn-glycerol (dihexadec-9-enoyl, n-C16:1) + ATP -> ADP + proton + 1,2-dihexadec-9-enoyl-sn-glycerol 3-phosphate in the cytosol. diacylglycerol kinase (n-C16:1) (EC 2.7.1.107), encoded by CTESDRAFT_RS14710 or CTESDRAFT_RS16035.
- 1,2-Diacyl-sn-glycerol (dioctadecanoyl, n-C18:0) + ATP -> ADP + proton + 1,2-dioctadecanoyl-sn-glycerol 3-phosphate in the cytosol. diacylglycerol kinase (n-C18:0) (EC 2.7.1.107), encoded by CTESDRAFT_RS16035 or CTESDRAFT_RS14710.
- 1,2-Diacyl-sn-glycerol (dioctadec-11-enoyl, n-C18:1) + ATP -> ADP + proton + 1,2-dioctadec-11-enoyl-sn-glycerol 3-phosphate in the cytosol. diacylglycerol kinase (n-C18:1) (EC 2.7.1.107), encoded by CTESDRAFT_RS14710 or CTESDRAFT_RS16035.
- sn-Glycero-3-phosphocholine + Water -> Choline + Glycerol 3-phosphate + proton in the cytosol. Glycerophosphodiester Phosphodiesterase (Glycerophosphocholine) (EC 3.1.4.2, 3.1.4.46), encoded by CTESDRAFT_RS24880 or CTESDRAFT_RS21400.
- 1,2-Dianteisoheptadecanoyl-sn-glycerol + ATP -> ADP + proton + 1,2-dianteisoheptadecanoyl-sn-glycerol 3-phosphate (14-methyl-hexadecanoyl, anteiso-C17) in the cytosol. anteisoheptadecanoyl-Diacylglycerol kinase (EC 2.7.1.107), encoded by CTESDRAFT_RS14710 or CTESDRAFT_RS16035.
- 1,2-Dianteisopentadecanoyl-sn-glycerol + ATP -> ADP + proton + 1,2-dianteisopentadecanoyl-sn-glycerol 3-phosphate (12-methyl-tetradecanoyl, anteiso-C15) in the cytosol. anteisopentadecanoyl-Diacylglycerol kinase (EC 2.7.1.107), encoded by CTESDRAFT_RS14710 or CTESDRAFT_RS16035.
- 1,2-Diisoheptadecanoyl-sn-glycerol + ATP -> ADP + proton + 1,2-diisoheptadecanoyl-sn-glycerol 3-phosphate (15-methyl-hexadecanoyl, iso-C17) in the cytosol. isoheptadecanoyl-Diacylglycerol kinase (EC 2.7.1.107), encoded by CTESDRAFT_RS14710 or CTESDRAFT_RS16035.
- 1,2-Diisohexadecanoyl-sn-glycerol + ATP -> ADP + proton + 1,2-diisohexadecanoyl-sn-glycerol 3-phosphate (14-methyl-pentadecanoyl, iso-C16) in the cytosol. isohexadecanoyl-Diacylglycerol kinase (EC 2.7.1.107), encoded by CTESDRAFT_RS14710 or CTESDRAFT_RS16035.
- 1,2-Diisopentadecanoyl-sn-glycerol + ATP -> ADP + proton + 1,2-diisopentadecanoyl-sn-glycerol 3-phosphate (13-methyl-tetradecanoyl, iso-C15) in the cytosol. isopentadecanoyl-Diacylglycerol kinase (EC 2.7.1.107), encoded by CTESDRAFT_RS16035 or CTESDRAFT_RS14710.
- 1,2-Diisotetradecanoyl-sn-glycerol + ATP -> ADP + proton + 1,2-diisotetradecanoyl-sn-glycerol 3-phosphate (12-methyl-tridecanoyl, iso-C14) in the cytosol. isotetradecanoyl-Diacylglycerol kinase (EC 2.7.1.107), encoded by CTESDRAFT_RS16035 or CTESDRAFT_RS14710.
- 1-Acyl-sn-glycero-3-phosphoethanolamine (n-C12:0) + Water -> laurate + sn-Glycero-3-phosphoethanolamine + proton in the cytosol. Lysophospholipase L1 (2-acylglycerophosphoethanolamine, n-C12:0) (EC 3.1.1.5), encoded by CTESDRAFT_RS25930.
- sn-Glycero-3-phosphoethanolamine + Water -> Ethanolamine + Glycerol 3-phosphate + proton in the cytosol. Glycerophosphodiester phosphodiesterase (Glycerophosphoethanolamine) (EC 3.1.4.46), encoded by CTESDRAFT_RS24880 or CTESDRAFT_RS21400.
- 1-Acyl-sn-glycero-3-phosphoethanolamine (n-C14:0) + Water -> sn-Glycero-3-phosphoethanolamine + proton + tetradecanoate (n-C14:0) in the cytosol. Lysophospholipase L1 (2-acylglycerophosphoethanolamine, n-C14:0) (EC 3.1.1.5), encoded by CTESDRAFT_RS25930.
- 1-Acyl-sn-glycero-3-phosphoethanolamine (n-C14:1) + Water -> sn-Glycero-3-phosphoethanolamine + proton + tetradecenoate (n-C14:1) in the cytosol. Lysophospholipase L1 (2-acylglycerophosphoethanolamine, n-C14:1) (EC 3.1.1.5), encoded by CTESDRAFT_RS25930.
- 1-Acyl-sn-glycero-3-phosphoethanolamine (n-C16:0) + Water -> sn-Glycero-3-phosphoethanolamine + proton + Hexadecanoate (n-C16:0) in the cytosol. Lysophospholipase L1 (2-acylglycerophosphoethanolamine, n-C16:0) (EC 3.1.1.5), encoded by CTESDRAFT_RS25930.
- 1-Acyl-sn-glycero-3-phosphoethanolamine (n-C16:1) + Water -> sn-Glycero-3-phosphoethanolamine + proton + Hexadecenoate (n-C16:1) in the cytosol. Lysophospholipase L1 (2-acylglycerophosphoethanolamine, n-C16:1) (EC 3.1.1.5), encoded by CTESDRAFT_RS25930.
- 1-Acyl-sn-glycero-3-phosphoethanolamine (n-C18:0) + Water -> sn-Glycero-3-phosphoethanolamine + proton + octadecanoate (n-C18:0) in the cytosol. Lysophospholipase L1 (2-acylglycerophosphoethanolamine, n-C18:0) (EC 3.1.1.5), encoded by CTESDRAFT_RS25930.
- 1-Acyl-sn-glycero-3-phosphoethanolamine (n-C18:1) + Water -> sn-Glycero-3-phosphoethanolamine + proton + octadecenoate (n-C18:1) in the cytosol. Lysophospholipase L1 (2-acylglycerophosphoethanolamine, n-C18:1) (EC 3.1.1.5), encoded by CTESDRAFT_RS25930.
- 1-Acyl-sn-glycero-3-phosphoglycerol (n-C12:0) + Water -> laurate + Glycerophosphoglycerol + proton in the cytosol. Lysophospholipase L1 (2-acylglycerophosphoglycerol, n-C12:0) (EC 3.1.1.5), encoded by CTESDRAFT_RS25930.
- Glycerophosphoglycerol + Water -> Glycerol 3-phosphate + Glycerol + proton in the cytosol. Glycerophosphodiester phosphodiesterase (Glycerophosphoglycerol) (EC 3.1.4.46), encoded by CTESDRAFT_RS21400 or CTESDRAFT_RS24880.
- 1-Acyl-sn-glycero-3-phosphoglycerol (n-C14:0) + Water -> Glycerophosphoglycerol + proton + tetradecanoate (n-C14:0) in the cytosol. Lysophospholipase L1 (2-acylglycerophosphoglycerol, n-C14:0) (EC 3.1.1.5), encoded by CTESDRAFT_RS25930.
- 1-Acyl-sn-glycero-3-phosphoglycerol (n-C14:1) + Water -> Glycerophosphoglycerol + proton + tetradecenoate (n-C14:1) in the cytosol. Lysophospholipase L1 (2-acylglycerophosphoglycerol, n-C14:1) (EC 3.1.1.5), encoded by CTESDRAFT_RS25930.
- 1-Acyl-sn-glycero-3-phosphoglycerol (n-C16:0) + Water -> Glycerophosphoglycerol + proton + Hexadecanoate (n-C16:0) in the cytosol. Lysophospholipase L1 (2-acylglycerophosphoglycerol, n-C16:0) (EC 3.1.1.5), encoded by CTESDRAFT_RS25930.
- 1-Acyl-sn-glycero-3-phosphoglycerol (n-C16:1) + Water -> Glycerophosphoglycerol + proton + Hexadecenoate (n-C16:1) in the cytosol. Lysophospholipase L1 (2-acylglycerophosphoglycerol, n-C16:1) (EC 3.1.1.5), encoded by CTESDRAFT_RS25930.
- 1-Acyl-sn-glycero-3-phosphoglycerol (n-C18:0) + Water -> Glycerophosphoglycerol + proton + octadecanoate (n-C18:0) in the cytosol. Lysophospholipase L1 (2-acylglycerophosphoglycerol, n-C18:0) (EC 3.1.1.5), encoded by CTESDRAFT_RS25930.
- 1-Acyl-sn-glycero-3-phosphoglycerol (n-C18:1) + Water -> Glycerophosphoglycerol + proton + octadecenoate (n-C18:1) in the cytosol. Lysophospholipase L1 (2-acylglycerophosphoglycerol, n-C18:1) (EC 3.1.1.5), encoded by CTESDRAFT_RS25930.
- 2-dodecanoyl-sn-glycerol 3-phosphate + Water -> laurate + Glycerol 3-phosphate + 2 proton in the cytosol. Lysophospholipase L2 (2-acylglycerophosphotidate, n-C12:0) (EC 3.1.1.5), encoded by CTESDRAFT_RS25930.
- 2-tetradecanoyl-sn-glycerol 3-phosphate + Water -> Glycerol 3-phosphate + 2 proton + tetradecanoate (n-C14:0) in the cytosol. Lysophospholipase L2 (2-acylglycerophosphotidate, n-C14:0) (EC 3.1.1.5), encoded by CTESDRAFT_RS25930.
- 2-tetradec-7-enoyl-sn-glycerol 3-phosphate + Water -> Glycerol 3-phosphate + 2 proton + tetradecenoate (n-C14:1) in the cytosol. Lysophospholipase L2 (2-acylglycerophosphotidate, n-C14:1) (EC 3.1.1.5), encoded by CTESDRAFT_RS25930.
- 2-hexadecanoyl-sn-glycerol 3-phosphate + Water -> Glycerol 3-phosphate + 2 proton + Hexadecanoate (n-C16:0) in the cytosol. Lysophospholipase L2 (2-acylglycerophosphotidate, n-C16:0) (EC 3.1.1.5), encoded by CTESDRAFT_RS25930.
- 2-hexadec-9-enoyl-sn-glycerol 3-phosphate + Water -> Glycerol 3-phosphate + 2 proton + Hexadecenoate (n-C16:1) in the cytosol. Lysophospholipase L2 (2-acylglycerophosphotidate, n-C16:1) (EC 3.1.1.5), encoded by CTESDRAFT_RS25930.
- 2-octadecanoyl-sn-glycerol 3-phosphate + Water -> Glycerol 3-phosphate + 2 proton + octadecanoate (n-C18:0) in the cytosol. Lysophospholipase L2 (2-acylglycerophosphotidate, n-C18:0) (EC 3.1.1.5), encoded by CTESDRAFT_RS25930.
- 2-octadec-11-enoyl-sn-glycerol 3-phosphate + Water -> Glycerol 3-phosphate + 2 proton + octadecenoate (n-C18:1) in the cytosol. Lysophospholipase L2 (2-acylglycerophosphotidate, n-C18:1) (EC 3.1.1.5), encoded by CTESDRAFT_RS25930.
- 2-Acyl-sn-glycero-3-phosphoethanolamine (n-C12:0) + Water -> laurate + sn-Glycero-3-phosphoethanolamine + proton in the cytosol. Lysophospholipase L2 (2-acylglycerophosphoethanolamine, n-C12:0) (EC 3.1.1.5), encoded by CTESDRAFT_RS25930.
- 2-Acyl-sn-glycero-3-phosphoethanolamine (n-C14:0) + Water -> sn-Glycero-3-phosphoethanolamine + proton + tetradecanoate (n-C14:0) in the cytosol. Lysophospholipase L2 (2-acylglycerophosphoethanolamine, n-C14:0) (EC 3.1.1.5), encoded by CTESDRAFT_RS25930.
- 2-Acyl-sn-glycero-3-phosphoethanolamine (n-C14:1) + Water -> sn-Glycero-3-phosphoethanolamine + proton + tetradecenoate (n-C14:1) in the cytosol. Lysophospholipase L2 (2-acylglycerophosphoethanolamine, n-C14:1) (EC 3.1.1.5), encoded by CTESDRAFT_RS25930.
- 2-Acyl-sn-glycero-3-phosphoethanolamine (n-C16:0) + Water -> sn-Glycero-3-phosphoethanolamine + proton + Hexadecanoate (n-C16:0) in the cytosol. Lysophospholipase L2 (2-acylglycerophosphoethanolamine, n-C16:0) (EC 3.1.1.5), encoded by CTESDRAFT_RS25930.
- 2-Acyl-sn-glycero-3-phosphoethanolamine (n-C16:1) + Water -> sn-Glycero-3-phosphoethanolamine + proton + Hexadecenoate (n-C16:1) in the cytosol. Lysophospholipase L2 (2-acylglycerophosphoethanolamine, n-C16:1) (EC 3.1.1.5), encoded by CTESDRAFT_RS25930.
- 2-Acyl-sn-glycero-3-phosphoethanolamine (n-C18:0) + Water -> sn-Glycero-3-phosphoethanolamine + proton + octadecanoate (n-C18:0) in the cytosol. Lysophospholipase L2 (2-acylglycerophosphoethanolamine, n-C18:0) (EC 3.1.1.5), encoded by CTESDRAFT_RS25930.
- 2-Acyl-sn-glycero-3-phosphoethanolamine (n-C18:1) + Water -> sn-Glycero-3-phosphoethanolamine + proton + octadecenoate (n-C18:1) in the cytosol. Lysophospholipase L2 (2-acylglycerophosphoethanolamine, n-C18:1) (EC 3.1.1.5), encoded by CTESDRAFT_RS25930.
- 2-Acyl-sn-glycero-3-phosphoglycerol (n-C12:0) + Water -> laurate + Glycerophosphoglycerol + proton in the cytosol. Lysophospholipase L2 (2-acylglycerophosphoglycerol, n-C12:0) (EC 3.1.1.5), encoded by CTESDRAFT_RS25930.
- 2-Acyl-sn-glycero-3-phosphoglycerol (n-C14:0) + Water -> Glycerophosphoglycerol + proton + tetradecanoate (n-C14:0) in the cytosol. Lysophospholipase L2 (2-acylglycerophosphoglycerol, n-C14:0) (EC 3.1.1.5), encoded by CTESDRAFT_RS25930.
- 2-Acyl-sn-glycero-3-phosphoglycerol (n-C14:1) + Water -> Glycerophosphoglycerol + proton + tetradecenoate (n-C14:1) in the cytosol. Lysophospholipase L2 (2-acylglycerophosphoglycerol, n-C14:1) (EC 3.1.1.5), encoded by CTESDRAFT_RS25930.
- 2-Acyl-sn-glycero-3-phosphoglycerol (n-C16:0) + Water -> Glycerophosphoglycerol + proton + Hexadecanoate (n-C16:0) in the cytosol. Lysophospholipase L2 (2-acylglycerophosphoglycerol, n-C16:0) (EC 3.1.1.5), encoded by CTESDRAFT_RS25930.
- 2-Acyl-sn-glycero-3-phosphoglycerol (n-C16:1) + Water -> Glycerophosphoglycerol + proton + Hexadecenoate (n-C16:1) in the cytosol. Lysophospholipase L2 (2-acylglycerophosphoglycerol, n-C16:1) (EC 3.1.1.5), encoded by CTESDRAFT_RS25930.
- 2-Acyl-sn-glycero-3-phosphoglycerol (n-C18:0) + Water -> Glycerophosphoglycerol + proton + octadecanoate (n-C18:0) in the cytosol. Lysophospholipase L2 (2-acylglycerophosphoglycerol, n-C18:0) (EC 3.1.1.5), encoded by CTESDRAFT_RS25930.
- 2-Acyl-sn-glycero-3-phosphoglycerol (n-C18:1) + Water -> Glycerophosphoglycerol + proton + octadecenoate (n-C18:1) in the cytosol. Lysophospholipase L2 (2-acylglycerophosphoglycerol, n-C18:1) (EC 3.1.1.5), encoded by CTESDRAFT_RS25930.